AGORA 1.03 Lachnospiraceae bacterium sp. 8_1_57FAA: Tryptophan metabolism
Organism: Lachnospiraceae bacterium sp. 8_1_57FAA
9 reactions and 8 genes.

- chorismate + L-glutamine => anthranilate + L-glutamate(1-) + H+ + pyruvate in the cytosol. anthranilate synthase (EC 4.1.3.27), encoded by 665951.3.peg.2623 and 665951.3.peg.2624.
- anthranilate + 5-Phospho-alpha-D-ribose 1-diphosphate => Diphosphate + N-(5-Phospho-D-ribosyl)anthranilate in the cytosol. anthranilate phosphoribosyltransferase (EC 2.4.2.18), encoded by 665951.3.peg.2622.
- N-(5-Phospho-D-ribosyl)anthranilate <=> 1-(2-Carboxyphenylamino)-1-deoxy-D-ribulose 5-phosphate in the cytosol. phosphoribosylanthranilate isomerase (EC 5.3.1.24), encoded by 665951.3.peg.2620.
- 1-(2-Carboxyphenylamino)-1-deoxy-D-ribulose 5-phosphate + H+ => C-(3-Indolyl)-glycerol 3-phosphate + CO2 + H2O in the cytosol. indole-3-glycerol-phosphate synthase (EC 4.1.1.48), encoded by 665951.3.peg.2621.
- C-(3-Indolyl)-glycerol 3-phosphate + L-serine => Glyceraldehyde 3-phosphate + H2O + L-tryptophan in the cytosol. tryptophan synthase (indoleglycerol phosphate) (EC 4.2.1.20), encoded by 665951.3.peg.2618 and 665951.3.peg.2619.
- 2-Oxoglutarate + L-tryptophan <=> L-glutamate(1-) + Indolepyruvate in the cytosol. tryptophan transaminase (EC 2.6.1.27), encoded by 665951.3.peg.644.
- C-(3-Indolyl)-glycerol 3-phosphate => Glyceraldehyde 3-phosphate + Indole in the cytosol. tryptophan synthase (indoleglycerol phosphate) (EC 4.1.2.8, 4.2.1.20), encoded by 665951.3.peg.2618 and 665951.3.peg.2619.
- Indole + L-serine => H2O + L-tryptophan in the cytosol. tryptophan synthase (indole) (EC 4.2.1.122, 4.2.1.20), encoded by 665951.3.peg.2618 and 665951.3.peg.2619.
- chorismate + Ammonium => anthranilate + H2O + H+ + pyruvate in the cytosol. anthranilate synthase 2 (EC 4.1.3.27), encoded by 665951.3.peg.2623 and 665951.3.peg.2624.